Glycine and Serine Metabolism in Porphyromonas gingivicanis JCM 15907
Subsystem of EMBL GEMs Porphyromonas gingivicanis JCM 15907, a genome-scale metabolic model of Porphyromonas gingivicanis JCM 15907. It holds 8 reactions and 8 genes.
The model file names no subsystems; reactions are grouped by the subsystem or pathway that their identifiers have in BiGG, VMH, KEGG or MetaCyc, so a group may be only a fragment of its pathway.

1. D-serine dehydrogenase
   NADP+ + D-Serine <-> 2-Aminomalonate semialdehyde + H+ + NADPH  (cytosol)
   Genes: WP_036885502.1

2. L-serine dehydrogenase, EC 1.1.1.276
   NADP+ + L-Serine <-> 2-Aminomalonate semialdehyde + H+ + NADPH  (cytosol)
   Genes: WP_036885502.1

3. Phosphoglycerate dehydrogenase, EC 1.1.1.95
   3-Phospho-D-glycerate + NAD+ -> 3-Phosphohydroxypyruvate + H+ + NADH  (cytosol)
   Genes: WP_025842832.1

4. Phosphoserine transaminase, EC 2.6.1.52
   3-Phosphohydroxypyruvate + L-Glutamate -> 2-Oxoglutarate + O-Phospho-L-serine  (cytosol)
   Genes: WP_025842831.1

5. Phosphoserine phosphatase (L-serine), EC 3.1.3.3
   H2O + O-Phospho-L-serine -> Phosphate + L-Serine  (cytosol)
   Genes: WP_025842213.1

6. Glycine hydroxymethyltransferase, reversible, EC 2.1.2.1
   L-Serine + 5,6,7,8-Tetrahydrofolate <-> Glycine + H2O + 5,10-Methylenetetrahydrofolate  (cytosol)
   Genes: WP_025843431.1

7. Glycine C-acetyltransferase, EC 2.3.1.37
   Acetyl-CoA + Glycine <-> L-2-Amino-3-oxobutanoate + CoA  (cytosol)
   Genes: WP_025842226.1 or WP_025842691.1

8. L-serine deaminase, EC 4.3.1.19
   L-Serine -> Ammonium + Pyruvate  (cytosol)
   Genes: WP_025843432.1